Methane metabolism in [Clostridium] sp. CAG:1013 (metagenomic species pangenome msp_0577)
Subsystem of Gut microbiome atlas model msp_0577, a genome-scale metabolic model of [Clostridium] sp. CAG:1013 (metagenomic species pangenome msp_0577). It holds 5 reactions.
The model file names no subsystems; reactions are grouped by the subsystem or pathway that their identifiers have in BiGG, VMH, KEGG or MetaCyc, so a group may be only a fragment of its pathway.

1. rxn03644, EC 5.-.-.-
   D-arabino-6-Phospho-hex-3-ulose <=> D-fructose-6-phosphate  (cytosol)

2. ATP:D-fructose-6-phosphate 1-phosphotransferase, EC 2.7.1.11
   ATP + D-fructose-6-phosphate => ADP + D-fructose-1,6-bisphosphate  (cytosol)

3. D-Fructose-1,6-bisphosphate D-glyceraldehyde-3-phosphate-lyase, EC 4.1.2.13
   D-fructose-1,6-bisphosphate <=> Glycerone-phosphate + Glyceraldehyde3-phosphate  (cytosol)

4. Hydrogen:(acceptor) oxidoreductase, EC 1.12.98.1
   Coenzyme F420 + H2 => Reduced coenzyme F420  (cytosol)

5. rxn07849, EC 1.2.99.5
   H2O + Formylmethanofuran <=> Formate + Methanofuran  (cytosol)